2702.502 (emmamglass/bacterialvaginosis_interactions): genome-scale metabolic model of Gardnerella vaginalis
File 2702.502.sbml in the GitHub repository emmamglass/bacterialvaginosis_interactions.

The model has 575 reactions, 625 metabolites and 215 genes. Metabolites by compartment: cytosol 554, extracellular 71.
The model file names no subsystems; reactions are grouped by the subsystem or pathway that their identifiers have in BiGG, VMH, KEGG or MetaCyc, so a group may be only a fragment of its pathway.

Subsystems (reactions, genes):
- Reactions with no subsystem: 97, 19
- Exchange and demand reactions: 72, 0
- Transport: 65, 0
- Purine metabolism: 48, 40
- Pyrimidine metabolism: 18, 18
- Amino sugar and nucleotide sugar metabolism: 14, 8
- Glycolysis / Gluconeogenesis: 13, 14
- Phenylalanine, tyrosine and tryptophan biosynthesis: 13, 11
- Starch and sucrose metabolism: 12, 7
- Porphyrin and chlorophyll metabolism: 9, 7
- Peptidoglycan biosynthesis: 9, 4
- Fatty acid biosynthesis: 8, 4
- Pantothenate and CoA biosynthesis: 8, 4
- Glycine, serine and threonine metabolism: 8, 5
- Alanine, aspartate and glutamate metabolism: 8, 9
- Nicotinate and nicotinamide metabolism: 7, 8
- Pentose phosphate pathway: 7, 7
- One carbon pool by folate: 7, 6
- Phenylalanine metabolism: 6, 5
- Arginine and proline metabolism: 6, 5
- Terpenoid backbone biosynthesis: 6, 3
- Cysteine and methionine metabolism: 5, 5
- Sphingolipid metabolism: 5, 2
- Folate biosynthesis: 5, 3
- Glycerophospholipid metabolism: 5, 4
- Selenocompound metabolism: 4, 6
- Riboflavin metabolism: 4, 3
- Glycerolipid metabolism: 4, 6
- Drug metabolism - other enzymes: 4, 4
- Vitamin B6 metabolism: 4, 2
- Taurine and hypotaurine metabolism: 4, 0
- Citrate cycle (TCA cycle): 3, 2
- Thiamine metabolism: 3, 3
- D-Glutamine and D-glutamate metabolism: 3, 3
- Galactose metabolism: 3, 4
- Valine, leucine and isoleucine degradation: 3, 1
- Pyruvate metabolism: 3, 2
- Valine, leucine and isoleucine biosynthesis: 2, 1
- Methane metabolism: 2, 2
- Pentose and glucuronate interconversions: 2, 2
- Lysine biosynthesis: 2, 3
- Nitrogen metabolism: 2, 5
- Streptomycin biosynthesis: 2, 2
- Glutathione metabolism: 2, 1
- Fructose and mannose metabolism: 2, 2
- Cyanoamino acid metabolism: 2, 1
- Propanoate metabolism: 2, 1
- Chloroalkane and chloroalkene degradation: 2, 3
- Naphthalene degradation: 2, 1
- Tyrosine metabolism: 2, 2
- Aminoacyl-tRNA biosynthesis: 2, 1
- nitrogen fixation II (flavodoxin): 2, 0
- anhydromuropeptides recycling II: 2, 0
- beta-Alanine metabolism: 2, 0
- superpathway of phospholipid biosynthesis I (bacteria): 2, 0
- pyoverdine I biosynthesis: 2, 0
- Carbon fixation in photosynthetic organisms: 2, 0
- N-Glycan biosynthesis: 1, 1
- Styrene degradation: 1, 1
- Tryptophan metabolism: 1, 1
- Aminobenzoate degradation: 1, 1
- D-Alanine metabolism: 1, 3
- Glycosphingolipid biosynthesis - ganglio series: 1, 1
- phenazine-1-carboxylate biosynthesis: 1, 1
- molybdenum cofactor biosynthesis: 1, 2
- Steroid hormone biosynthesis: 1, 1
- Phenylpropanoid biosynthesis: 1, 1
- Benzoate degradation: 1, 1
- Fatty Acid Degradation: 1, 1
- Butanoate metabolism: 1, 1
- Glyoxylate and dicarboxylate metabolism: 1, 1
- cyanate degradation: 1, 1
- Ubiquinone and other terpenoid-quinone biosynthesis: 1, 1
- Histidine metabolism: 1, 1
- enterobacterial common antigen biosynthesis: 1, 0
- nitrogen fixation I (ferredoxin): 1, 0
- poly(ribitol phosphate) wall teichoic acid biosynthesis I (B. subtilis): 1, 0
- indole-3-acetate degradation: 1, 0
- iron reduction and absorption: 1, 0
- cellulose degradation I (cellulosome): 1, 0
- hydrogen production I: 1, 0
- phosphopantothenate biosynthesis III (archaebacteria): 1, 0
- fructoselysine and psicoselysine degradation: 1, 0
- nitrate reduction V (assimilatory): 1, 0
- nitrite-dependent anaerobic methane oxidation: 1, 0
- L-proline biosynthesis II (from arginine): 1, 0
- L-cysteine degradation II: 1, 0
- vancomycin resistance I: 1, 0
- formaldehyde assimilation I (serine pathway): 1, 0

Biomass reaction Biomass Reaction: 0.4 Protein biosynthesis + 0.15 RNA transcription + 0.05 DNA replication + 0.05 Lipid + 0.2 Cell Wall polymer + 0.2 Cofactor Pool + 20 H2O + 20 ATP => Biomass + 20 ADP + 20 Phosphate